Lactobacillus sp. FMNP02 (Tjmoutinho/Lactobacillus): Pentose phosphate pathway
Organism: Lactobacillus sp. FMNP02
14 reactions and 16 genes.
The model file names no subsystems; reactions are grouped by the subsystem or pathway that their identifiers have in BiGG, VMH, KEGG or MetaCyc, so a group may be only a fragment of its pathway.

reaction | equation | compartment | EC | gene rule | PMID
rxn01123_c: ATP:2-dehydro-3-deoxy-D-gluconate 6-phosphotransferase | ATP + 2-keto-3-deoxygluconate ⇌ ADP + H+ + 2-Keto-3-deoxy-6-phosphogluconate | cytosol | 2.7.1.178, 2.7.1.45 | 1590063_._3_._peg_._1698 | -
rxn08647_c: ATP:(R)-glycerate 2-phosphotransferase | ATP + Glycerate ⇌ ADP + H+ + 2-Phospho-D-glycerate | cytosol | 2.7.1.-, 2.7.1.165, 2.7.1.31 | 1590063_._3_._peg_._1784 | -
rxn01986_c: 2-Deoxy-D-ribose 1-phosphate 1,5-phosphomutase | deoxyribose-1-phosphate ⇌ deoxyribose-5-phosphate | cytosol | 5.4.2.7 | 1590063_._3_._peg_._1990 | -
rxn00784_c: 2-deoxy-D-ribose-5-phosphate acetaldehyde-lyase (D-glyceraldehyde-3-phosphate-forming) | deoxyribose-5-phosphate ⇌ Acetaldehyde + Glyceraldehyde3-phosphate | cytosol | 4.1.2.4 | 1590063_._3_._peg_._1991 | -
rxn01333_c: sedoheptulose-7-phosphate:D-glyceraldehyde-3-phosphate glyceronetransferase | Glyceraldehyde3-phosphate + Sedoheptulose7-phosphate ⇌ D-fructose-6-phosphate + D-Erythrose4-phosphate | cytosol | 2.2.1.2 | 1590063_._3_._peg_._915 | -
rxn01275_c: ATP:D-Gluconate 6-phosphotransferase | ATP + GLCN ⇌ ADP + H+ + 6-Phospho-D-gluconate | cytosol | 2.7.1.12 | 1590063_._3_._peg_._2021 or 1590063_._3_._peg_._2021 | -
rxn01115_c: 6-Phospho-D-gluconate:NADP+ 2-oxidoreductase (decarboxylating) | NADP + 6-Phospho-D-gluconate → NADPH + CO2 + D-Ribulose5-phosphate | cytosol | 1.1.1.351, 1.1.1.44 | 1590063_._3_._peg_._2022 or 1590063_._3_._peg_._897 | -
rxn01116_c: D-Ribulose-5-phosphate 3-epimerase | D-Ribulose5-phosphate ⇌ D-Xylulose5-phosphate | cytosol | 5.1.3.1 | 1590063_._3_._peg_._834 or 1590063_._3_._peg_._1185 | -
rxn01187_c: D-Xylulose 5-phosphate D-glyceraldehyde-3-phosphate-lyase (adding phosphate; acetyl-phosphate-forming) | Phosphate + D-Xylulose5-phosphate → H2O + Glyceraldehyde3-phosphate + Acetylphosphate | cytosol | 4.1.2.22, 4.1.2.9 | 1590063_._3_._peg_._2099 | -
rxn00777_c: D-ribose-5-phosphate aldose-ketose-isomerase | D-Ribulose5-phosphate → ribose-5-phosphate | cytosol | 5.3.1.6 | - | -
rxn00770_c: ATP:D-ribose-5-phosphate diphosphotransferase | ATP + ribose-5-phosphate ⇌ AMP + H+ + PRPP | cytosol | 2.7.6.1 | 1590063_._3_._peg_._2259 or 1590063_._3_._peg_._2625 | -
rxn00778_c: D-Ribose 1,5-phosphomutase | Ribose 1-phosphate ⇌ ribose-5-phosphate | cytosol | 5.4.2.2, 5.4.2.7 | 1590063_._3_._peg_._1990 or 1590063_._3_._peg_._181 | -
rxn01975_c: beta-D-Glucose-6-phosphate:NADP+ 1-oxoreductase | NADP + beta-D-Glucose 6-phosphate ⇌ NADPH + H+ + 6-phospho-D-glucono-1-5-lactone | cytosol | 1.1.1.49 | 1590063_._3_._peg_._1617 | -
rxn01476_c: 6-Phospho-D-glucono-1,5-lactone lactonohydrolase | H2O + 6-phospho-D-glucono-1-5-lactone → H+ + 6-Phospho-D-gluconate | cytosol | 3.1.1.31 | 1590063_._3_._peg_._99 | -

Genes: 1590063_._3_._peg_._1698, 1590063_._3_._peg_._834, 1590063_._3_._peg_._1185, 1590063_._3_._peg_._1784, 1590063_._3_._peg_._99, 1590063_._3_._peg_._915, 1590063_._3_._peg_._1990, 1590063_._3_._peg_._1991, 1590063_._3_._peg_._2259, 1590063_._3_._peg_._2625, 1590063_._3_._peg_._2022, 1590063_._3_._peg_._897, 1590063_._3_._peg_._2099, 1590063_._3_._peg_._2021, 1590063_._3_._peg_._1617, 1590063_._3_._peg_._181